4 hydroxyphenylacetate catabolism in an organism or community that the file does not name
Subsystem of lane121s003986_megahit (franciscozorrilla/soil_auxo), a genome-scale metabolic model of an organism or community that the file does not name. It holds 5 reactions and 2 genes.
The model file names no subsystems; reactions are grouped by the subsystem or pathway that their identifiers have in BiGG, VMH, KEGG or MetaCyc, so a group may be only a fragment of its pathway.

reaction | equation | compartment | EC | gene rule | PMID
4HOXPACMOF: 4 hydroxyphenylacetate 3 monooxygenase FADH2 | 4-Hydroxyphenylacetate + FADH2 + O2 -> 3-4-Dihydroxyphenylacetate + FAD + H2O | cytosol | 1.14.14.9 | - | -
DHPDO: 3 4 dihydroxyphenylacetate 2 3 dioxygenase | 3-4-Dihydroxyphenylacetate + O2 -> 2-Hydroxy-5-carboxymethylmuconate-Semialdehyde + H+ | cytosol | 1.13.11.15 | - | -
CMCMSAD: 4 carboxy 2 hydroxymuconate 6 semialdehyde dehydrogenase | 2-Hydroxy-5-carboxymethylmuconate-Semialdehyde + H2O + NAD+ -> 5-Carboxymethyl-2-hydroxymuconate + 2 H+ + NADH | cytosol | 1.1.1.312, 1.2.1.60 | k141_68_flag_0_multi_264_9771_len_276970_272 | -
CMHMI: 5 carboxymethyl 2 hydroxymuconate delta isomerase | 5-Carboxymethyl-2-hydroxymuconate -> 5-Carboxy-2-oxohept-3-enedioate | cytosol | 5.3.3.10 | - | -
OPTCCL: 5 carboxy 2 oxohept 3 enedioate decarboxylation | 5-Carboxy-2-oxohept-3-enedioate + H+ -> 2-Hydroxyhepta-2-4-dienedioate + CO2 | cytosol | - | k141_68_flag_0_multi_264_9771_len_276970_77 | -